Transport, extracellular in Saccharomyces cerevisiae S288C
Subsystem of Results_151012_glucose_0.25_iMM904_NADcorrected_1127_FTHFLm_YPD (tlawrence3/Tasmanian-Devil), a genome-scale metabolic model of Saccharomyces cerevisiae S288C. It holds 62 reactions and 68 genes.
The model file names no subsystems; reactions are grouped by the subsystem or pathway that their identifiers have in BiGG, VMH, KEGG or MetaCyc, so a group may be only a fragment of its pathway.

1. 2 hydroxybutyrate cotransport with proton
   2_Hydroxybutyrate [extracellular space] + H [extracellular space] ⇌ 2_Hydroxybutyrate [cytosol] + H [cytosol]

2. 2 methylbutyl transport  extracellular
   2 methylbutyl acetate [cytosol] → 2 methylbutyl acetate [extracellular space]

3. 2 Methylbutanal transport  extracellular
   2_methylbutyraldehyde [cytosol] ⇌ 2_methylbutyraldehyde [extracellular space]

4. 2 methyl 1 butanol transport  extracellular
   2 methyl 1 butanol [cytosol] ⇌ 2 methyl 1 butanol [extracellular space]

5. 2 methylpropanal transport  extracellular
   2_methylpropanal [cytosol] ⇌ 2_methylpropanal [extracellular space]

6. 2 phenylethanol reversible transport
   2_phenylethanol [extracellular space] ⇌ 2_phenylethanol [cytosol]

7. 2 Isopropylmalate transport  diffusion
   3 Carboxy 3 hydroxy 4 methylpentanoate [cytosol] ⇌ 3 Carboxy 3 hydroxy 4 methylpentanoate [extracellular space]

8. 3mop reversible trasport
   S 3 Methyl 2 oxopentanoate [extracellular space] ⇌ S 3 Methyl 2 oxopentanoate [cytosol]

9. Acetaldehyde reversible transport
   Acetaldehyde [extracellular space] ⇌ Acetaldehyde [cytosol]

10. Acetic ester transport  extracellular
   Acetic_ester [cytosol] → Acetic_ester [extracellular space]

11. Acetate reversible transport via proton symport
   Acetate [extracellular space] + H [extracellular space] ⇌ Acetate [cytosol] + H [cytosol]
   Genes: BPH1

12. Acetate transporter
   Acetate [extracellular space] ⇌ Acetate [cytosol]
   Genes: ADY2

13. Adenine transport in via proton symport
   Adenine [extracellular space] + H [extracellular space] → Adenine [cytosol] + H [cytosol]
   Genes: FCY2 or FCY21 or FCY22 or TPN1

14. L alanine reversible transport via proton symport
   L_Alanine [extracellular space] + H [extracellular space] ⇌ L_Alanine [cytosol] + H [cytosol]
   Genes: GAP1 or DIP5 or AGP1 or TAT2 or PUT4

15. L arganine reversible transport via proton symport
   L_Arginine [extracellular space] + H [extracellular space] ⇌ L_Arginine [cytosol] + H [cytosol]
   Genes: GAP1 or CAN1 or ALP1

16. ATPase  cytosolic, EC 3.6.1.15, 3.6.1.3, 3.6.1.5
   ATP [cytosol] + H2O [cytosol] → ADP [cytosol] + H [extracellular space] + Phosphate [cytosol]
   Genes: (PMP1 and PMP2 and PMA1) or (PMP1 and PMP2 and PMA2)

17. Choline transport via proton symport
   Choline [extracellular space] + H [extracellular space] → Choline [cytosol] + H [cytosol]
   Genes: HNM1

18. Citrate reversible transport via symport
   Citrate [extracellular space] + H [extracellular space] ⇌ Citrate [cytosol] + H [cytosol]

19. CO2 transporter via diffusion
   CO2 [extracellular space] ⇌ CO2 [cytosol]

20. L cysteine reversible transport via proton symport
   L_Cysteine [extracellular space] + H [extracellular space] ⇌ L_Cysteine [cytosol] + H [cytosol]
   Genes: GAP1 or GNP1 or BAP2 or BAP3 or TAT1 or TAT2

21. Ethanol reversible transport
   Ethanol [extracellular space] ⇌ Ethanol [cytosol]

22. Iron  II  transport
   Fe2 [extracellular space] → Fe2 [cytosol]
   Genes: FET4

23. Formate transport via diffusion
   Formate [extracellular space] ⇌ Formate [cytosol]

24. D glucosamine 6 phosphate reversible uniport
   D Glucosamine 6 phosphate [extracellular space] ⇌ D Glucosamine 6 phosphate [cytosol]

25. Glycoaldehydye reversible transport
   Glycolaldehyde [extracellular space] ⇌ Glycolaldehyde [cytosol]

26. Glucose transport  uniport
   D_Glucose [extracellular space] → D_Glucose [cytosol]
   Genes: HXT4 or GAL2 or HXT11 or STL1 or HXT1 or HXT13 or HXT15 or HXT16 or HXT10 or HXT17 or HXT2 or HXT3 or HXT5 or HXT6 or HXT7 or HXT8 or HXT9

27. Glycine reversible transport via proton symport
   Glycine [extracellular space] + H [extracellular space] ⇌ Glycine [cytosol] + H [cytosol]
   Genes: GAP1 or TAT2 or DIP5 or PUT4

28. Guanosine transport in via proton symport
   Guanosine [extracellular space] + H [extracellular space] → Guanosine [cytosol] + H [cytosol]

29. Guanine reversible transport via proton symport
   Guanine [extracellular space] + H [extracellular space] ⇌ Guanine [cytosol] + H [cytosol]
   Genes: FCY2 or FCY21 or FCY22 or TPN1

30. H2O transport via diffusion
   H2O [extracellular space] ⇌ H2O [cytosol]
   Genes: AQY1 or AQY2

31. Hypoxanthine reversible transport via proton symport
   H [extracellular space] + Hypoxanthine [extracellular space] ⇌ H [cytosol] + Hypoxanthine [cytosol]

32. Isobutyl acetate transport  extracellular
   isobutyl_acetate [cytosol] → isobutyl_acetate [extracellular space]

33. Isobutyl alcohol transport  extracellular
   isobutyl_alcohol [cytosol] ⇌ isobutyl_alcohol [extracellular space]

34. Tryptophol transport  extracellular
   Indole 3 ethanol [cytosol] ⇌ Indole 3 ethanol [extracellular space]

35. L lysine reversible transport via proton symport
   H [extracellular space] + L_Lysine [extracellular space] ⇌ H [cytosol] + L_Lysine [cytosol]
   Genes: LYP1 or GAP1

36. L methionine reversible transport via proton symport
   H [extracellular space] + L_Methionine [extracellular space] ⇌ H [cytosol] + L_Methionine [cytosol]
   Genes: GAP1 or AGP1 or GNP1 or BAP2 or BAP3 or MUP1 or MUP3

37. Nicotinic acid transport
   Nicotinate [extracellular space] ⇌ Nicotinate [cytosol]
   Genes: TNA1

38. NADP transporter
   NADP+ [cytosol] ⇌ NADP+ [extracellular space]

39. Ammonia reversible transport
   Ammonium [extracellular space] ⇌ Ammonium [cytosol]
   Genes: MEP1 or MEP2 or MEP3

40. Ammonia transport  efflux  cytosol to extracellular
   Ammonium [cytosol] → Ammonium [extracellular space]
   Genes: ATO3

41. O2 transport  diffusion
   O2 [extracellular space] ⇌ O2 [cytosol]

42. Oxaloacetate transport, EC 5.3.2.2
   Oxaloacetate [cytosol] ⇌ Oxaloacetate [extracellular space]

43. Phenylacetaldehyde transport  extracellular
   Phenylacetaldehyde [cytosol] ⇌ Phenylacetaldehyde [extracellular space]

44. PAP reversible uniport
   Adenosine 3 5 bisphosphate [extracellular space] ⇌ Adenosine 3 5 bisphosphate [cytosol]

45. Phenethyl acetate transport  extracellular
   Phenethyl_acetate [cytosol] → Phenethyl_acetate [extracellular space]

46. Phosphate reversible transport via symport
   H [extracellular space] + Phosphate [extracellular space] ⇌ H [cytosol] + Phosphate [cytosol]
   Genes: PHO84 or PHO87 or PHO89 or PHO90 or PHO91

47. Pantothenate reversible transport via proton symport
   H [extracellular space] + R Pantothenate [extracellular space] ⇌ H [cytosol] + R Pantothenate [cytosol]
   Genes: FEN2

48. L proline reversible transport via proton symport
   H [extracellular space] + L_Proline [extracellular space] ⇌ H [cytosol] + L_Proline [cytosol]
   Genes: GAP1 or PUT4

49. Pyruvate exchange  diffusion
   Pyruvate [cytosol] → Pyruvate [extracellular space]

50. Sulfate irreversible uniport
   Sulfate [extracellular space] → Sulfate [cytosol]
   Genes: SUL1 or SUL2 or VSB1

51. Succinate transport via proton symport
   H [extracellular space] + Succinate [extracellular space] ⇌ H [cytosol] + Succinate [cytosol]

52. Thiamine transport in via proton symport
   H [extracellular space] + Thiamin [extracellular space] → H [cytosol] + Thiamin [cytosol]
   Genes: THI7 or NRT1 or THI72

53. Thymine reversible transport via proton antiport
   H [extracellular space] + Thymine [cytosol] ⇌ H [cytosol] + Thymine [extracellular space]

54. Fatty acid transport
   tetradecanoate n C140 [extracellular space] ⇌ tetradecanoate n C140 [cytosol]

55. Urea reversible transport via proton symport  2 H
   2 H [extracellular space] + Urea [extracellular space] ⇌ 2 H [cytosol] + Urea [cytosol]
   Genes: DUR3

56. Uridine transport in via proton symport
   H [extracellular space] + Uridine [extracellular space] → H [cytosol] + Uridine [cytosol]
   Genes: FUI1 or FUN26

57. Xanthine reversible transport
   Xanthine [extracellular space] ⇌ Xanthine [cytosol]

58. Xanthosine transport in via proton symport
   H [extracellular space] + Xanthosine [extracellular space] → H [cytosol] + Xanthosine [cytosol]

59. Alpha ketoglutaratemalate transporter
   2_Oxoglutarate [cytosol] + L_Malate [extracellular space] ⇌ 2_Oxoglutarate [extracellular space] + L_Malate [cytosol]

60. 2 oxoglutarate reversible transport via symport
   2_Oxoglutarate [extracellular space] + H [extracellular space] ⇌ 2_Oxoglutarate [cytosol] + H [cytosol]

61. Glycerol transport via channel
   Glycerol [cytosol] ⇌ Glycerol [extracellular space]
   Genes: FPS1

62. Glycerol transport via symport
   Glycerol [extracellular space] + H [extracellular space] → Glycerol [cytosol] + H [cytosol]
   Genes: GUP1 or GUP2